Gut microbiome atlas model msp_0279: Peptidoglycan biosynthesis
Organism: Cloacibacillus porcorum (metagenomic species pangenome msp_0279)
8 reactions.
The model file names no subsystems; reactions are grouped by the subsystem or pathway that their identifiers have in BiGG, VMH, KEGG or MetaCyc, so a group may be only a fragment of its pathway.

1. UDP-N-acetylmuramoyl-L-alanyl-D-glutamyl-L-lysine:alanyl-D-alanine (rxn03140), EC 6.3.2.10
   ATP + Ala-Ala + UDP-N-acetylmuramoyl-L-alanyl-D-glutamyl-L-lysine => ADP + Phosphate + H+ + UDP-N-acetylmuramoyl-L-alanyl-D-glutamyl-L-lysyl-D-alanyl-D-alanine  (cytosol)

2. UDP-N-acetylmuramoyl-L-alanyl-D-glutamyl-L-lysine:alanyl-D-alanine (rxn03141), EC 6.3.2.10
   ATP + Ala-Ala + UDP-N-acetylmuramoyl-L-alanyl-gamma-D-glutamyl-L-lysine => ADP + Phosphate + H+ + UDPMurAc(oyl-L-Ala-D-gamma-Glu-L-Lys-D-Ala-D-Ala)  (cytosol)

3. UDPMurAc(oyl-L-Ala-D-gamma-Glu-L-Lys-D-Ala-D-Ala):undecaprenyl- (rxn03903), EC 2.7.8.13
   Undecaprenylphosphate + UDPMurAc(oyl-L-Ala-D-gamma-Glu-L-Lys-D-Ala-D-Ala) <=> UMP + MurAc(oyl-L-Ala-D-gamma-Glu-L-Lys-D-Ala-D-Ala)-diphospho- undecaprenol  (cytosol)

4. UDPMurAc(oyl-L-Ala-D-gamma-Glu-L-Lys-D-Ala-D-Ala):undecaprenyl- (rxn03904), EC 2.7.8.13
   Undecaprenylphosphate + UDP-N-acetylmuramoyl-L-alanyl-D-glutamyl-6-carboxy-L-lysyl-D-alanyl- D-alanine <=> UMP + Undecaprenyl-diphospho-N-acetylmuramoyl-L-alanyl-D-glutamyl-meso-2-6-diaminopimeloyl-D-alanyl-D-alanine  (cytosol)

5. UDP-N-acetylglucosamine-N-acetylmuramyl-(pentapeptide)pyrophosphoryl-undecaprenol N-acetylglucosamine transferase (rxn03408), EC 2.4.1.227
   UDP-N-acetylglucosamine + Undecaprenyl-diphospho-N-acetylmuramoyl-L-alanyl-D-glutamyl-meso-2-6-diaminopimeloyl-D-alanyl-D-alanine <=> UDP + Undecaprenyl-diphospho-N-acetylmuramoyl--N-acetylglucosamine-L-ala-D-glu-meso-2-6-diaminopimeloyl-D-ala-D-ala  (cytosol)

6. UDP-N-acetylglucosamine-N-acetylmuramyl-(pentapeptide)pyrophosphoryl-undecaprenol N-acetylglucosamine transferase (rxn03933), EC 2.4.1.227
   UDP-N-acetylglucosamine + MurAc(oyl-L-Ala-D-gamma-Glu-L-Lys-D-Ala-D-Ala)-diphospho- undecaprenol <=> UDP + Undecaprenyl-diphospho-N-acetylmuramoyl-(N-acetylglucosamine)-L-alanyl-gamma-D-glutamyl-L-lysyl-D-alanyl-D-alanine  (cytosol)

7. Undecaprenyl-diphospho-N-acetylmuramoyl-(N-acetylglucosamine)- (rxn03407), EC 6.3.1.2
   ATP + NH3 + Undecaprenyl-diphospho-N-acetylmuramoyl-(N-acetylglucosamine)-L-alanyl-gamma-D-glutamyl-L-lysyl-D-alanyl-D-alanine => ADP + Phosphate + H+ + Undecaprenyl-diphospho-N-acetylmuramoyl-(N-acetylglucosamine)-L-alanyl-D-isoglutaminyl-L-lysyl-D-alanyl-D-alanine  (cytosol)

8. Undecaprenyl-diphosphate phosphohydrolase (rxn03901), EC 3.6.1.27
   H2O + Bactoprenyl diphosphate => Phosphate + H+ + Undecaprenylphosphate  (cytosol)